Biosynthesis of nucleotide sugars - Furfurilactobacillus cerevisiae
KEGG pathway fcq01250
Organism: Furfurilactobacillus cerevisiae (Prokaryotes > Bacteria > Bacilli > Furfurilactobacillus)
Projected from a reference pathway through KEGG orthologs, so not all of it need apply to this organism.
Only part of this genome's gene assignments is listed here.
Class: Pathway map

## UDP-GlcNAc biosynthesis, prokaryotes, Fru-6P => UDP-GlcNAc (module M00909, complete in this genome)
1) D-Fructose 6-phosphate => D-Glucosamine 6-phosphate. Reaction R00768.
2) D-Glucosamine 6-phosphate => alpha-D-Glucosamine 1-phosphate. Reaction R02060.
3) alpha-D-Glucosamine 1-phosphate => N-Acetyl-alpha-D-glucosamine 1-phosphate. Acetyl-CoA + alpha-D-Glucosamine 1-phosphate <=> CoA + N-Acetyl-alpha-D-glucosamine 1-phosphate (R05332, EC 2.3.1.157). Catalysed by bifunctional UDP-N-acetylglucosamine pyrophosphorylase / glucosamine-1-phosphate N-acetyltransferase: glmU (ABUE36_04230).
4) N-Acetyl-alpha-D-glucosamine 1-phosphate => UDP-N-acetyl-alpha-D-glucosamine. UTP + N-Acetyl-alpha-D-glucosamine 1-phosphate <=> Diphosphate + UDP-N-acetyl-alpha-D-glucosamine (R00416, EC 2.7.7.23). Catalysed by bifunctional UDP-N-acetylglucosamine pyrophosphorylase / glucosamine-1-phosphate N-acetyltransferase: glmU.

## Further reactions
- UDP-glucose <=> UDP-alpha-D-galactose (R00291, EC 5.1.3.2). Catalysed by UDP-glucose 4-epimerase: galE (ABUE36_11345).

## Modules complete in this genome
- UDP-GlcNAc biosynthesis, prokaryotes, Fru-6P => UDP-GlcNAc (M00909)
- UDP-MurNAc biosynthesis, Fru-6P => UDP-MurNAc (M00995)
- UDP-Galf biosynthesis, UDP-Glc => UDP-Galf (M01004)
